Path2Models BMID000000141807: genome-scale metabolic model of Methylobacterium sp. (strain 4-46)
Generated automatically from KEGG and MetaCyc with the SuBliMinaL Toolbox for the Path2Models project (PMID 24180668). The file also holds 2332 placeholder transport steps without genes, one for each metabolite, which are not listed.

The model has 2420 reactions, 4603 metabolites and 2228 genes. Metabolites by compartment: intracellular 2285, extracellular 2285, biomass 33.
The model assigns no subsystems; reactions are grouped by the KEGG pathway of their KEGG reaction, so a group may be only a fragment of its pathway. Arrows are two-way because the pipeline did not curate directions.

Subsystems (reactions, genes):
- Reactions with no subsystem: 893, 775
- Purine metabolism: 97, 166
- Porphyrin and chlorophyll metabolism: 73, 96
- Arginine and proline metabolism: 67, 117
- Pyrimidine metabolism: 67, 82
- Pyruvate metabolism: 48, 111
- Glyoxylate and dicarboxylate metabolism: 48, 109
- Fatty acid biosynthesis: 48, 31
- Glycolysis / Gluconeogenesis: 44, 99
- Glycine, serine and threonine metabolism: 42, 76
- Carbon fixation pathways in prokaryotes: 39, 111
- Methane metabolism: 38, 121
- Amino sugar and nucleotide sugar metabolism: 37, 57
- Cysteine and methionine metabolism: 37, 50
- Pentose phosphate pathway: 32, 53
- Butanoate metabolism: 32, 82
- Tyrosine metabolism: 32, 40
- Alanine, aspartate and glutamate metabolism: 32, 66
- Phenylalanine, tyrosine and tryptophan biosynthesis: 32, 44
- Fatty acid degradation: 31, 57
- Starch and sucrose metabolism: 30, 45
- Valine, leucine and isoleucine degradation: 29, 59
- Benzoate degradation: 28, 62
- Nicotinate and nicotinamide metabolism: 28, 35
- Folate biosynthesis: 28, 31
- One carbon pool by folate: 27, 28
- Aminoacyl-tRNA biosynthesis: 27, 62
- Citrate cycle (TCA cycle): 26, 56
- Propanoate metabolism: 26, 55
- Glycerophospholipid metabolism: 25, 34
- Carotenoid biosynthesis: 25, 16
- Tryptophan metabolism: 24, 49
- Nitrogen metabolism: 24, 71
- Valine, leucine and isoleucine biosynthesis: 24, 35
- Vitamin B6 metabolism: 24, 21
- Carbon fixation in photosynthetic organisms: 23, 57
- Histidine metabolism: 23, 43
- Phenylalanine metabolism: 23, 52
- Pantothenate and CoA biosynthesis: 22, 43
- Fatty acid elongation: 21, 28
- Ubiquinone and other terpenoid-quinone biosynthesis: 20, 16
- Glutathione metabolism: 19, 59
- Fructose and mannose metabolism: 18, 24
- Lysine degradation: 18, 37
- Terpenoid backbone biosynthesis: 18, 29
- Aminobenzoate degradation: 17, 27
- Lysine biosynthesis: 17, 34
- Galactose metabolism: 16, 22
- Biotin metabolism: 16, 25
- Biosynthesis of unsaturated fatty acids: 15, 25
- Chlorocyclohexane and chlorobenzene degradation: 15, 18
- Riboflavin metabolism: 15, 26
- Sulfur metabolism: 14, 28
- Peptidoglycan biosynthesis: 14, 22
- Fluorobenzoate degradation: 14, 10
- Selenocompound metabolism: 14, 19
- Xylene degradation: 14, 17
- beta-Alanine metabolism: 13, 25
- Lipopolysaccharide biosynthesis: 12, 18
- Chloroalkane and chloroalkene degradation: 11, 20
- Toluene degradation: 11, 17
- Thiamine metabolism: 11, 19
- Pentose and glucuronate interconversions: 9, 18
- Ascorbate and aldarate metabolism: 9, 16
- Geraniol degradation: 9, 10
- Styrene degradation: 9, 25
- Inositol phosphate metabolism: 8, 22
- Atrazine degradation: 8, 12
- Cyanoamino acid metabolism: 8, 21
- C5-Branched dibasic acid metabolism: 8, 18
- Betalain biosynthesis: 8, 4
- Dioxin degradation: 8, 14
- Furfural degradation: 8, 7
- Streptomycin biosynthesis: 8, 31
- Glycerolipid metabolism: 8, 14
- D-Glutamine and D-glutamate metabolism: 7, 26
- Isoquinoline alkaloid biosynthesis: 7, 7
- Polycyclic aromatic hydrocarbon degradation: 7, 7
- Phosphonate and phosphinate metabolism: 6, 9
- Naphthalene degradation: 6, 3
- Limonene and pinene degradation: 6, 9
- alpha-Linolenic acid metabolism: 6, 9
- Steroid degradation: 6, 0
- Taurine and hypotaurine metabolism: 5, 21
- Arachidonic acid metabolism: 5, 13
- Sesquiterpenoid and triterpenoid biosynthesis: 5, 6
- Synthesis and degradation of ketone bodies: 4, 13
- Bisphenol degradation: 4, 1
- Polyketide sugar unit biosynthesis: 4, 17
- Nitrotoluene degradation: 4, 9
- Lipoic acid metabolism: 4, 3
- Glucosinolate biosynthesis: 3, 4
- Tropane, piperidine and pyridine alkaloid biosynthesis: 3, 6
- Caprolactam degradation: 3, 7
- D-Arginine and D-ornithine metabolism: 3, 1
- D-Alanine metabolism: 3, 7
- Butirosin and neomycin biosynthesis: 3, 12
- Sphingolipid metabolism: 3, 4
- Retinol metabolism: 3, 5
- Steroid biosynthesis: 3, 4
- Penicillin and cephalosporin biosynthesis: 2, 2
- Novobiocin biosynthesis: 2, 4
- Ethylbenzene degradation: 2, 3
- Primary bile acid biosynthesis: 2, 1
- Indole alkaloid biosynthesis: 1, 2
- Benzoxazinoid biosynthesis: 1, 3
- Biosynthesis of vancomycin group antibiotics: 1, 5
- Tetracycline biosynthesis: 1, 4
- Aflatoxin biosynthesis: 1, 4
- Biosynthesis of type II polyketide products: 1, 7
- Zeatin biosynthesis: 1, 1
- Stilbenoid, diarylheptanoid and gingerol biosynthesis: 1, 1
- Biosynthesis of ansamycins: 1, 4
- Caffeine metabolism: 1, 1
- Phenylpropanoid biosynthesis: 1, 0

Biomass reaction BIOMASS_REACTION: glycine + L-tyrosine zwitterion + L-aspartate(1-) + L-lysinium(1+) + L-threonine zwitterion + L-isoleucine zwitterion + L-leucine zwitterion + L-valine zwitterion + L-argininium(1+) + L-asparagine zwitterion + glutamate(1-) + L-glutamine zwitterion + L-proline + L-histidine zwitterion + L-alanine zwitterion + L-serine + L-cysteine zwitterion + L-methionine zwitterion + L-phenylalanine + L-tryptophan zwitterion + AMP + GMP(3-) + CMP + UMP(2-) + dAMP + dGMP(2-) + dCMP(2-) + dTMP + glycogen + ATP => ADP + phosphate + biomass